A KEGG organism pathway
Organism: Ralstonia pickettii 12J (Prokaryotes > Bacteria > Betaproteobacteria > Ralstonia)
Derived from the reference map by orthology, which does not show that the pathway is active here.

Reaction sequence 1:
(1) Phosphoenolpyruvate + CO2 => Oxaloacetate. Orthophosphate + Oxaloacetate <=> H2O + Phosphoenolpyruvate + CO2 (R00345, EC 4.1.1.31). Catalysed by phosphoenolpyruvate carboxylase: Rpic_2572.
(2) Oxaloacetate => (S)-Malate. (S)-Malate + NAD+ <=> Oxaloacetate + NADH + H+ (R00342, EC 1.1.1.37). Catalysed by malate dehydrogenase: Rpic_2153.

Reaction sequence 2 (genes listed for only part of it):
(1) CO2 + D-Ribulose 1,5-bisphosphate => 3-Phospho-D-glycerate. Reaction R00024. No gene is listed for this step.
(2) 3-Phospho-D-glycerate => 3-Phospho-D-glyceroyl phosphate. ATP + 3-Phospho-D-glycerate <=> ADP + 3-Phospho-D-glyceroyl phosphate (R01512, EC 2.7.2.3). Catalysed by phosphoglycerate kinase: Rpic_0491.
(3) 3-Phospho-D-glyceroyl phosphate => D-Glyceraldehyde 3-phosphate. D-Glyceraldehyde 3-phosphate + Orthophosphate + NAD+ <=> 3-Phospho-D-glyceroyl phosphate + NADH + H+ (R01061, EC 1.2.1.12). Catalysed by glyceraldehyde 3-phosphate dehydrogenase (phosphorylating): Rpic_2988.
(4) D-Glyceraldehyde 3-phosphate <=> Glycerone phosphate (R01015, EC 5.3.1.1). Catalysed by triosephosphate isomerase (TIM): Rpic_2216.
(5) D-Glyceraldehyde 3-phosphate + Glycerone phosphate => D-Fructose 1,6-bisphosphate. D-Fructose 1,6-bisphosphate <=> Glycerone phosphate + D-Glyceraldehyde 3-phosphate (R01068, EC 4.1.2.13). Catalysed by fructose-bisphosphate aldolase, class II: Rpic_0493.
(6) D-Fructose 1,6-bisphosphate => D-Fructose 6-phosphate. D-Fructose 1,6-bisphosphate + H2O <=> D-Fructose 6-phosphate + Orthophosphate (R00762, EC 3.1.3.11). Catalysed by fructose-1,6-bisphosphatase I: Rpic_2266.
(7) D-Fructose 6-phosphate + D-Glyceraldehyde 3-phosphate <=> D-Erythrose 4-phosphate + D-Xylulose 5-phosphate (R01067, EC 2.2.1.1). Catalysed by transketolase: Rpic_2989.
(8) D-Erythrose 4-phosphate + Glycerone phosphate => Sedoheptulose 1,7-bisphosphate. Sedoheptulose 1,7-bisphosphate <=> Glycerone phosphate + D-Erythrose 4-phosphate (R01829, EC 4.1.2.13). Catalysed by fructose-bisphosphate aldolase, class II: Rpic_0493.
(9) From the product of step 7: D-Erythrose 4-phosphate + D-Fructose 6-phosphate => Sedoheptulose 7-phosphate + D-Glyceraldehyde 3-phosphate. Sedoheptulose 7-phosphate + D-Glyceraldehyde 3-phosphate <=> D-Erythrose 4-phosphate + D-Fructose 6-phosphate (R08575, EC 2.2.1.2). Catalysed by transaldolase: Rpic_1075.
(10) From the product of step 8: Sedoheptulose 1,7-bisphosphate => Sedoheptulose 7-phosphate. Reaction R01845. No gene is listed for this step.
(11) Sedoheptulose 7-phosphate + D-Glyceraldehyde 3-phosphate <=> D-Ribose 5-phosphate + D-Xylulose 5-phosphate (R01641, EC 2.2.1.1). Catalysed by transketolase: Rpic_2989.
(12) D-Ribose 5-phosphate <=> D-Ribulose 5-phosphate (R01056, EC 5.3.1.6). Catalysed by ribose 5-phosphate isomerase A: Rpic_1076.
(13) From the product of step 11: D-Xylulose 5-phosphate => D-Ribulose 5-phosphate. D-Ribulose 5-phosphate <=> D-Xylulose 5-phosphate (R01529, EC 5.1.3.1). Catalysed by ribulose-phosphate 3-epimerase: Rpic_3121.
(14) D-Ribulose 5-phosphate => D-Ribulose 1,5-bisphosphate. Reaction R01523. No gene is listed for this step.

Further reactions:
(S)-Malate <=> Pyruvate + CO2. (S)-Malate + NADP+ <=> Pyruvate + CO2 + NADPH + H+ (R00216, EC 1.1.1.40). Catalysed by malate dehydrogenase (oxaloacetate-decarboxylating)(NADP+): Rpic_2263, Rpic_3013.

Name of this pathway: Carbon fixation in photosynthetic organisms - Ralstonia pickettii 12J
KEGG pathway rpi00710
Class: Metabolism > Energy metabolism

Modules complete in this genome:
CAM (Crassulacean acid metabolism), dark (M00168)
